A KEGG organism pathway
Organism: Chlamydia trachomatis E/SotonE4 (Prokaryotes > Bacteria > Chlamydiota > Chlamydia)
The steps and any description are KEGG's general ones. This genome's genes are matched to them by orthology.

Reaction sequence 1:
1) Glycerone phosphate <=> D-Glyceraldehyde 3-phosphate. D-Glyceraldehyde 3-phosphate <=> Glycerone phosphate (R01015, EC 5.3.1.1). Catalysed by triosephosphate isomerase (TIM): SOTONE4_00342.
2) D-Glyceraldehyde 3-phosphate <=> 3-Phospho-D-glyceroyl phosphate. D-Glyceraldehyde 3-phosphate + Orthophosphate + NAD+ <=> 3-Phospho-D-glyceroyl phosphate + NADH + H+ (R01061, EC 1.2.1.12). Catalysed by glyceraldehyde 3-phosphate dehydrogenase (phosphorylating): SOTONE4_00536.
3) 3-Phospho-D-glyceroyl phosphate <=> 3-Phospho-D-glycerate. ATP + 3-Phospho-D-glycerate <=> ADP + 3-Phospho-D-glyceroyl phosphate (R01512, EC 2.7.2.3). Catalysed by phosphoglycerate kinase: SOTONE4_00736.
4) 3-Phospho-D-glycerate <=> 2-Phospho-D-glycerate. 2-Phospho-D-glycerate <=> 3-Phospho-D-glycerate (R01518, EC 5.4.2.11). Catalysed by 2,3-bisphosphoglycerate-dependent phosphoglycerate mutase: SOTONE4_00766.
5) 2-Phospho-D-glycerate <=> Phosphoenolpyruvate. 2-Phospho-D-glycerate <=> Phosphoenolpyruvate + H2O (R00658, EC 4.2.1.11). Catalysed by enolase 1/2/3: SOTONE4_00619.
6) Phosphoenolpyruvate => Pyruvate. ATP + Pyruvate <=> ADP + Phosphoenolpyruvate (R00200, EC 2.7.1.40). Catalysed by pyruvate kinase: SOTONE4_00347.

Reaction sequence 2:
1) Pyruvate + Thiamin diphosphate => 2-(alpha-Hydroxyethyl)thiamine diphosphate. Pyruvate + Thiamin diphosphate <=> 2-(alpha-Hydroxyethyl)thiamine diphosphate + CO2 (R00014, EC 1.2.4.1). Catalysed by pyruvate dehydrogenase E1 component subunit alpha: SOTONE4_00253; pyruvate dehydrogenase E1 component subunit beta: SOTONE4_00254.
2) 2-(alpha-Hydroxyethyl)thiamine diphosphate + Enzyme N6-(lipoyl)lysine <=> [Dihydrolipoyllysine-residue acetyltransferase] S-acetyldihydrolipoyllysine + Thiamin diphosphate (R03270, EC 1.2.4.1). Catalysed by pyruvate dehydrogenase E1 component subunit alpha: SOTONE4_00253; pyruvate dehydrogenase E1 component subunit beta: SOTONE4_00254.
3) [Dihydrolipoyllysine-residue acetyltransferase] S-acetyldihydrolipoyllysine <=> Acetyl-CoA + Enzyme N6-(dihydrolipoyl)lysine. Acetyl-CoA + Enzyme N6-(dihydrolipoyl)lysine <=> CoA + [Dihydrolipoyllysine-residue acetyltransferase] S-acetyldihydrolipoyllysine (R02569, EC 2.3.1.12). Catalysed by pyruvate dehydrogenase E2 component (dihydrolipoyllysine-residue acetyltransferase): SOTONE4_00255.
Alternative to steps 1-3: Pyruvate => Acetyl-CoA. Pyruvate + CoA + NAD+ <=> Acetyl-CoA + CO2 + NADH + H+ (R00209, EC 1.2.1.104). Catalysed by pyruvate dehydrogenase E1 component subunit alpha: SOTONE4_00253; pyruvate dehydrogenase E1 component subunit beta: SOTONE4_00254; dihydrolipoyl dehydrogenase: SOTONE4_00589; pyruvate dehydrogenase E2 component (dihydrolipoyllysine-residue acetyltransferase): SOTONE4_00255.
4) Enzyme N6-(dihydrolipoyl)lysine <=> Enzyme N6-(lipoyl)lysine. Enzyme N6-(dihydrolipoyl)lysine + NAD+ <=> Enzyme N6-(lipoyl)lysine + NADH + H+ (R07618, EC 1.8.1.4). Catalysed by dihydrolipoyl dehydrogenase: SOTONE4_00589.

Reaction sequence 3 (genes listed for only part of it):
1) alpha-D-Glucose => alpha-D-Glucose 6-phosphate. Reaction R01786 or R02189 or R09085. No gene is listed for this step.
2) alpha-D-Glucose 6-phosphate <=> D-Fructose 6-phosphate (R13199, EC 5.3.1.9). Catalysed by glucose-6-phosphate isomerase: SOTONE4_00397.
3) D-Fructose 6-phosphate => D-Fructose 1,6-bisphosphate. ATP + D-Fructose 6-phosphate <=> ADP + D-Fructose 1,6-bisphosphate (R00756, EC 2.7.1.11). Catalysed by 6-phosphofructokinase 1: SOTONE4_00209.
4) D-Fructose 1,6-bisphosphate <=> Glycerone phosphate + D-Glyceraldehyde 3-phosphate (R01068, EC 4.1.2.13). Catalysed by fructose-bisphosphate aldolase, class I: SOTONE4_00221.
5) Glycerone phosphate <=> D-Glyceraldehyde 3-phosphate. Reaction R01015 (SOTONE4_00342), as in step 1 of reaction sequence 1.
6) D-Glyceraldehyde 3-phosphate <=> 3-Phospho-D-glyceroyl phosphate. Reaction R01061 (SOTONE4_00536), as in step 2 of reaction sequence 1.
7) 3-Phospho-D-glyceroyl phosphate <=> 3-Phospho-D-glycerate. Reaction R01512 (SOTONE4_00736), as in step 3 of reaction sequence 1.
8) 3-Phospho-D-glycerate <=> 2-Phospho-D-glycerate. Reaction R01518 (SOTONE4_00766), as in step 4 of reaction sequence 1.
9) 2-Phospho-D-glycerate <=> Phosphoenolpyruvate. Reaction R00658 (SOTONE4_00619), as in step 5 of reaction sequence 1.
10) Phosphoenolpyruvate => Pyruvate. Reaction R00200 (SOTONE4_00347), as in step 6 of reaction sequence 1.

Reaction sequence 4 (genes listed for only part of it):
1) Oxaloacetate => Phosphoenolpyruvate. GTP + Oxaloacetate <=> GDP + Phosphoenolpyruvate + CO2 (R00431, EC 4.1.1.32). Catalysed by phosphoenolpyruvate carboxykinase (GTP): SOTONE4_00754. Alternatively: ITP + Oxaloacetate <=> IDP + Phosphoenolpyruvate + CO2 (R00726, EC 4.1.1.32). Catalysed by phosphoenolpyruvate carboxykinase (GTP): SOTONE4_00754.
2) Phosphoenolpyruvate <=> 2-Phospho-D-glycerate. Reaction R00658 (SOTONE4_00619), as in step 5 of reaction sequence 1.
3) 2-Phospho-D-glycerate <=> 3-Phospho-D-glycerate. Reaction R01518 (SOTONE4_00766), as in step 4 of reaction sequence 1.
4) 3-Phospho-D-glycerate <=> 3-Phospho-D-glyceroyl phosphate. Reaction R01512 (SOTONE4_00736), as in step 3 of reaction sequence 1.
5) 3-Phospho-D-glyceroyl phosphate <=> D-Glyceraldehyde 3-phosphate. Reaction R01061 (SOTONE4_00536), as in step 2 of reaction sequence 1.
6) D-Glyceraldehyde 3-phosphate <=> Glycerone phosphate. Reaction R01015 (SOTONE4_00342), as in step 1 of reaction sequence 1.
7) Glycerone phosphate + D-Glyceraldehyde 3-phosphate <=> D-Fructose 1,6-bisphosphate. Reaction R01068 (SOTONE4_00221), as in step 4 of reaction sequence 3.
8) D-Fructose 1,6-bisphosphate => D-Fructose 6-phosphate. Reaction R00762. No gene is listed for this step.

Further reactions:
alpha-D-Glucose 6-phosphate <=> beta-D-Glucose 6-phosphate (R02739, EC 5.3.1.9). Catalysed by glucose-6-phosphate isomerase: SOTONE4_00397.
alpha-D-Glucose 6-phosphate <=> beta-D-Fructose 6-phosphate (R02740, EC 5.3.1.9). Catalysed by glucose-6-phosphate isomerase: SOTONE4_00397.
D-Fructose 6-phosphate <=> D-Fructose 1,6-bisphosphate. Diphosphate + D-Fructose 6-phosphate <=> Orthophosphate + D-Fructose 1,6-bisphosphate (R00764, EC 2.7.1.90). Catalysed by diphosphate-dependent phosphofructokinase: SOTONE4_00211.

This pathway is Glycolysis / Gluconeogenesis - Chlamydia trachomatis E/SotonE4.
KEGG pathway ctre00010
Class: Metabolism > Carbohydrate metabolism

Modules complete in this genome:
Glycolysis, core module involving three-carbon compounds (M00002)
Pyruvate oxidation, pyruvate => acetyl-CoA (M00307)
